Path2Models BMID000000141905: Alanine, aspartate and glutamate metabolism
Organism: Halorhodospira halophila (strain DSM 244 / SL1)
28 reactions and 47 genes.
The model assigns no subsystems; reactions are grouped by the KEGG pathway of their KEGG reaction, so a group may be only a fragment of its pathway. Arrows are two-way because the pipeline did not curate directions.

- H2O + L-glutamine zwitterion + 5-phosphoribosyl diphosphate <-> diphosphate(3-) + 5-phosphonato-D-ribosylaminium(1-) + L-glutamate in the intracellular. 5-phosphoribosylamine:diphosphate phospho-alpha-D-ribosyltransferase (glutamate-amidating) (EC 2.4.2.14), encoded by Hhal_1798 or MetaCyc_GI3I_1844_MONOMER.
- H2O + 2 ATP + L-glutamine zwitterion + bicarbonate <-> 2 H(+) + carbamoyl phosphate(2-) + 2 ADP + L-glutamate + phosphate in the intracellular. hydrogen-carbonate:L-glutamine amido-ligase (ADP-forming, carbamate-phosphorylating) (EC 6.3.5.5), encoded by Hhal_1775 or Hhal_1776 or MetaCyc_GI3I_1821_MONOMER or MetaCyc_GI3I_1822_MONOMER.
- H(+) + N-carbamoyl-L-aspartate(2-) + phosphate <-> carbamoyl phosphate(2-) + L-aspartate(1-) in the intracellular. carbamoyl-phosphate:L-aspartate carbamoyltransferase (EC 2.1.3.2), encoded by Hhal_0941 or MetaCyc_GI3I_973_MONOMER.
- H(+) + IMP(2-) + L-aspartate(1-) + GTP <-> 2 H(+) + GDP(2-) + N(6)-(1,2-dicarboxylatoethyl)-AMP(4-) + phosphate in the intracellular. IMP:L-aspartate ligase (GDP-forming) (EC 6.3.4.4), encoded by Hhal_0660 or MetaCyc_GI3I_679_MONOMER.
- AMP + fumarate(2-) <-> N(6)-(1,2-dicarboxylatoethyl)-AMP(4-) in the intracellular. N6-(1,2-dicarboxyethyl)AMP AMP-lyase (fumarate-forming) (EC 4.3.2.2), encoded by Hhal_0026 or MetaCyc_GI3I_28_MONOMER.
- H2O + ATP + L-glutamine zwitterion + L-aspartate(1-) <-> H(+) + diphosphate(3-) + AMP + L-asparagine zwitterion + L-glutamate in the intracellular. L-aspartate:L-glutamine amido-ligase (AMP-forming) (EC 6.3.5.4), encoded by Hhal_1512 or Hhal_1056 or Hhal_1057 or Hhal_1616 or Hhal_1617 or MetaCyc_GI3I_1552_MONOMER.
- H(+) + diphosphate(3-) + AMP + L-asparagine zwitterion <-> NH4(+) + ATP + L-aspartate(1-) in the intracellular. L-aspartate:ammonia ligase (AMP-forming) (EC 6.3.1.1, 6.3.5.4), encoded by Hhal_1512 or MetaCyc_GI3I_1552_MONOMER.
- H2O + dioxygen + L-aspartate(1-) <-> NH4(+) + hydrogen peroxide + oxaloacetate in the intracellular. L-Aspartic acid:oxygen oxidoreductase (deaminating) (EC 1.4.3.15, 1.4.3.16, 1.4.3.2), encoded by Hhal_0041.
- H2O + NAD(+) + L-glutamate <-> H(+) + NADH(2-) + NH4(+) + 2-oxoglutarate in the intracellular. L-glutamate:NAD+ oxidoreductase (deaminating) (EC 1.4.1.2, 1.4.1.3, 1.4.1.4), encoded by Hhal_1031 or Hhal_0060 or Hhal_0543 or Hhal_1056 or Hhal_1057 or Hhal_1616 or Hhal_1617 or MetaCyc_GI3I_1065_MONOMER.
- oxaloacetate + L-glutamate <-> 2-oxoglutarate + L-aspartate(1-) in the intracellular. L-Aspartate:2-oxoglutarate aminotransferase (EC 2.6.1.1), encoded by Hhal_0543 or MetaCyc_GI3I_553_MONOMER.
- H(+) + 2-oxoglutarate + L-glutamine zwitterion + NADPH <-> NADP(+) + 2 L-glutamate in the intracellular. L-Glutamate:NADP+ oxidoreductase (transaminating) (EC 1.4.1.13), encoded by Hhal_1056 or Hhal_1057 or Hhal_1616 or Hhal_1617 or Hhal_0060 or Hhal_0543 or Hhal_1031 or Hhal_1512 or MetaCyc_GI3I_1657_MONOMER or MetaCyc_GI3I_2008_MONOMER or MetaCyc_GI3I_1090_MONOMER or MetaCyc_GI3I_1091_MONOMER.
- H(+) + NADH(2-) + 2-oxoglutarate + L-glutamine zwitterion <-> NAD(+) + 2 L-glutamate in the intracellular. L-glutamate:NAD+ oxidoreductase (transaminating) (EC 1.4.1.14), encoded by Hhal_1056 or Hhal_1057 or Hhal_1616 or Hhal_1617 or Hhal_0060 or Hhal_0543 or Hhal_1031 or Hhal_1512 or MetaCyc_GI3I_1657_MONOMER.
- H2O + NADP(+) + L-glutamate <-> H(+) + NH4(+) + 2-oxoglutarate + NADPH in the intracellular. L-Glutamate:NADP+ oxidoreductase (deaminating) (EC 1.4.1.13, 1.4.1.2, 1.4.1.3, 1.4.1.4), encoded by Hhal_0060 or Hhal_0543 or Hhal_1031 or Hhal_1056 or Hhal_1057 or Hhal_1616 or Hhal_1617 or MetaCyc_GI3I_1657_MONOMER or MetaCyc_GI3I_2008_MONOMER or MetaCyc_GI3I_62_MONOMER or MetaCyc_GI3I_1090_MONOMER or MetaCyc_GI3I_1091_MONOMER.
- 4-oxobutanoate + L-glutamate <-> 4-aminobutanoate + 2-oxoglutarate in the intracellular. 4-aminobutanoate:2-oxoglutarate aminotransferase (EC 2.6.1.19), encoded by Hhal_0827.
- 4-oxobutanoate + L-alanine zwitterion <-> 4-aminobutanoate + pyruvate in the intracellular. 4-aminobutyrate transaminase (pyruvate dependent) (EC 2.6.1.-, 2.6.1.96), encoded by Hhal_0827.
- pyruvate + L-glutamate <-> 2-oxoglutarate + L-alanine zwitterion in the intracellular. L-Alanine:2-oxoglutarate aminotransferase (EC 2.6.1.2), encoded by Hhal_0543.
- H(+) + L-glutamine zwitterion + ADP + phosphate <-> NH4(+) + ATP + L-glutamate in the intracellular. L-Glutamate:ammonia ligase (ADP-forming) (EC 6.3.1.2), encoded by Hhal_1217 or Hhal_1582 or MetaCyc_GI3I_1254_MONOMER or MetaCyc_GI3I_1623_MONOMER.
- 2 H2O + (S)-1-pyrroline-5-carboxylate + NAD(+) <-> H(+) + NADH(2-) + L-glutamate in the intracellular. (S)-1-pyrroline-5-carboxylate:NAD+ oxidoreductase (EC 1.5.1.-, 1.5.1.12), encoded by Hhal_0555.
- 2 H2O + (S)-1-pyrroline-5-carboxylate + NADP(+) <-> H(+) + NADPH + L-glutamate in the intracellular. (S)-1-pyrroline-5-carboxylate:NADP+ oxidoreductase (EC 1.5.1.12), encoded by Hhal_0555 or MetaCyc_GI3I_566_MONOMER.
- L-glutamine zwitterion + beta-D-fructofuranose 6-phosphate(2-) <-> 2-ammonio-2-deoxy-D-glucopyranose 6-phosphate(1-) + L-glutamate in the intracellular. L-glutamine:D-fructose-6-phosphate isomerase (deaminating) (EC 2.6.1.16), encoded by Hhal_2426 or Hhal_1597 or MetaCyc_GI3I_2480_MONOMER.
- H2O + L-glutamine zwitterion <-> NH4(+) + L-glutamate in the intracellular. L-Glutamine amidohydrolase (EC 1.4.1.13, 1.4.7.1, 3.5.1.2, 3.5.1.38, 4.3.3.6, 6.3.5.4, 6.3.5.5), encoded by Hhal_1217 or Hhal_1582 or MetaCyc_GI3I_1657_MONOMER or MetaCyc_GI3I_1821_MONOMER or MetaCyc_GI3I_1822_MONOMER or MetaCyc_GI3I_2008_MONOMER or MetaCyc_GI3I_1090_MONOMER or MetaCyc_GI3I_1091_MONOMER or MetaCyc_GI3I_1552_MONOMER or MetaCyc_GI3I_1658_MONOMER.
- NH4(+) + L-aspartate(1-) <-> L-asparagine zwitterion + H2O in the intracellular. L-Asparagine amidohydrolase (EC 3.5.1.1, 3.5.1.38, 3.5.5.4), encoded by Hhal_1512.
- 3 H(+) + carbamoyl phosphate(2-) + 2 ADP + phosphate <-> CO(2) + NH4(+) + H2O + 2 ATP in the intracellular. Carbon-dioxide:ammonia ligase (ADP-forming,carbamate-phosphorylating) (EC 6.3.4.16), encoded by MetaCyc_GI3I_1821_MONOMER or MetaCyc_GI3I_1822_MONOMER.
- 2 H(+) + NADH(2-) + succinate(2-) <-> 4-oxobutanoate + H2O + NAD(+) in the intracellular. Succinate-semialdehyde:NAD+ oxidoreductase (EC 1.2.1.16, 1.2.1.24), encoded by Hhal_1976.
- 2 H(+) + succinate(2-) + NADPH <-> 4-oxobutanoate + H2O + NADP(+) in the intracellular. Succinate-semialdehyde:NADP+ oxidoreductase (EC 1.2.1.16, 1.2.1.79), encoded by Hhal_1976.
- H(+) + diphosphate(3-) + AMP + (N(omega)-L-arginino)succinate(1-) <-> L-citrulline zwitterion + ATP + L-aspartate(1-) in the intracellular. L-Citrulline:L-aspartate ligase (AMP-forming) (EC 6.3.4.5), encoded by Hhal_0725 or MetaCyc_GI3I_745_MONOMER.
- H2O + N-acetyl-L-aspartate(2-) <-> acetate + L-aspartate(1-) in the intracellular. N-Acetyl-L-aspartate amidohydrolase (EC 3.5.1.15), encoded by MetaCyc_GI3I_249_MONOMER or MetaCyc_GI3I_1050_MONOMER.
- L-argininium(1+) + fumarate(2-) <-> (N(omega)-L-arginino)succinate(1-) in the intracellular. 2-(Nomega-L-arginino)succinate arginine-lyase (fumarate-forming) (EC 4.3.2.1), encoded by Hhal_1024 or MetaCyc_GI3I_1058_MONOMER.

Genes: Hhal_1798, MetaCyc_GI3I_1844_MONOMER, Hhal_0026, MetaCyc_GI3I_28_MONOMER, Hhal_0660, MetaCyc_GI3I_679_MONOMER, Hhal_1775, Hhal_1776, MetaCyc_GI3I_1821_MONOMER, MetaCyc_GI3I_1822_MONOMER, Hhal_0941, MetaCyc_GI3I_973_MONOMER, Hhal_1512, Hhal_1056, Hhal_1057, Hhal_1616, Hhal_1617, MetaCyc_GI3I_1552_MONOMER, Hhal_0041, Hhal_0543, MetaCyc_GI3I_553_MONOMER, Hhal_0725, MetaCyc_GI3I_745_MONOMER, Hhal_1024, MetaCyc_GI3I_1058_MONOMER, Hhal_1976, Hhal_0060, Hhal_1031, MetaCyc_GI3I_1657_MONOMER, MetaCyc_GI3I_2008_MONOMER, MetaCyc_GI3I_1090_MONOMER, MetaCyc_GI3I_1091_MONOMER, MetaCyc_GI3I_1065_MONOMER, MetaCyc_GI3I_62_MONOMER, Hhal_0827, Hhal_1217, Hhal_1582, MetaCyc_GI3I_1254_MONOMER, MetaCyc_GI3I_1623_MONOMER, Hhal_0555, MetaCyc_GI3I_566_MONOMER, Hhal_2426, Hhal_1597, MetaCyc_GI3I_2480_MONOMER, MetaCyc_GI3I_1658_MONOMER, MetaCyc_GI3I_249_MONOMER, MetaCyc_GI3I_1050_MONOMER